Tryptophan metabolism in Bacteroides barnesiae (metagenomic species pangenome msp_0377)
Subsystem of Gut microbiome atlas model msp_0377, a genome-scale metabolic model of Bacteroides barnesiae (metagenomic species pangenome msp_0377). It holds 6 reactions.
The model file names no subsystems; reactions are grouped by the subsystem or pathway that their identifiers have in BiGG, VMH, KEGG or MetaCyc, so a group may be only a fragment of its pathway.

- H2O + Formylanthranilate ⇌ Formate + H+ + Anthranilate in the cytosol. N-Formylanthranilate amidohydrolase (EC 3.5.1.9), no gene assigned.
- H2O + N-Formylkynurenine ⇌ Formate + H+ + L-Kynurenine in the cytosol. N-Formyl-L-kynurenine amidohydrolase (EC 3.5.1.9), no gene assigned.
- H2O + 5-Hydroxy-N-formylkynurenine ⇌ Formate + H+ + 5-Hydroxykynurenine in the cytosol. Aryl-formylamine amidohydrolase (EC 3.5.1.9), no gene assigned.
- H2O + Indole-3-acetamide → NH3 + Indoleacetate in the cytosol. Indole-3-acetamide amidohydrolase (EC 3.5.1.4), no gene assigned.
- 2 H+ + 2-Amino-3-carboxymuconate semialdehyde ⇌ CO2 + 2-Aminomuconate semialdehyde in the cytosol. 2-Amino-3-carboxymuconate semialdehyde carboxy-lyase (EC 4.1.1.45), no gene assigned.
- 4 O2 + 2 3-Hydroxyanthranilate → 2 H2O2 + 2 O2- + Cinnavalininate in the cytosol. Hydorogen-peroxide:hydrogen-peroxide oxidoreductase (EC 1.11.1.6), no gene assigned.